SRR9205944.asm1 (Gibbons-Lab/2021_microbiome_course_data): Transport, Outer Membrane Porin
Organism: an organism or community that the file does not name
89 reactions and 5 genes.
The model file names no subsystems; reactions are grouped by the subsystem or pathway that their identifiers have in BiGG, VMH, KEGG or MetaCyc, so a group may be only a fragment of its pathway.

1. 23cAMP transport via diffusion (extracellular to periplasm)
   2',3'-Cyclic AMP [extracellular space] <=> 2',3'-Cyclic AMP [periplasm]
   MetaNetX MNXR94718

2. 23cCMP transport via diffusion (extracellular to periplasm)
   2',3'-Cyclic CMP [extracellular space] <=> 2',3'-Cyclic CMP [periplasm]
   MetaNetX MNXR94720

3. 23cGMP transport via diffusion (extracellular to periplasm)
   2',3'-Cyclic GMP [extracellular space] <=> 2',3'-Cyclic GMP [periplasm]
   MetaNetX MNXR94721

4. 23cUMP transport via diffusion (extracellular to periplasm)
   2',3'-Cyclic UMP [extracellular space] <=> 2',3'-Cyclic UMP [periplasm]
   MetaNetX MNXR94726

5. LalaDgluMdap (tripeptide) transport via diffusion (extracellular to periplasm)
   L-alanine-D-glutamate-meso-2,6-diaminoheptanedioate [extracellular space] <=> L-alanine-D-glutamate-meso-2,6-diaminoheptanedioate [periplasm]
   MetaNetX MNXR94971

6. LalaDgluMdapDala (pentapeptide) transport via diffusion (extracellular to periplasm)
   L-alanine-D-glutamate-meso-2,6-diaminoheptanedioate-D-alanine [extracellular space] <=> L-alanine-D-glutamate-meso-2,6-diaminoheptanedioate-D-alanine [periplasm]
   MetaNetX MNXR95051

7. Adenine transport via diffusion (extracellular to periplasm)
   Adenine [extracellular space] <=> Adenine [periplasm]
   MetaNetX MNXR95445

8. L-alanine transport via diffusion (extracellular to periplasm)
   L-Alanine [extracellular space] <=> L-Alanine [periplasm]
   MetaNetX MNXR95706

9. Allose transport via diffusion (extracellular to periplasm)
   D-Allose [extracellular space] <=> D-Allose [periplasm]
   MetaNetX MNXR95776

10. GlcNAc-anhMurNAc transport via diffusion (extracellular to periplasm)
   N-Acetyl-D-glucosamine(anhydrous)N-Acetylmuramic acid [extracellular space] <=> N-Acetyl-D-glucosamine(anhydrous)N-Acetylmuramic acid [periplasm]
   MetaNetX MNXR95839

11. L-arginine transport via diffusion (extracellular to periplasm)
   L-Arginine [extracellular space] <=> L-Arginine [periplasm]
   Rhea 32143, 32144; MetaNetX MNXR95951

12. L-asparagine transport via diffusion (extracellular to periplasm)
   L-Asparagine [extracellular space] <=> L-Asparagine [periplasm]
   MetaNetX MNXR96069

13. Arsenite transport via diffusion (extracellular to periplasm)
   Arsenite [extracellular space] <=> Arsenite [periplasm]
   MetaNetX MNXR96073

14. Cadmium (Cd+2) transport via diffusion (extracellular to periplasm)
   Cadmium [extracellular space] <=> Cadmium [periplasm]
   Rhea 28707, 28708; MetaNetX MNXR96499

15. Choline transport via diffusion (extracellular to periplasm)
   Choline [extracellular space] <=> Choline [periplasm]
   Rhea 32751, 32752; MetaNetX MNXR96693

16. Cellobiose transport transport via diffusion extracellular to periplasm
   Cellobiose [extracellular space] <=> Cellobiose [periplasm]
   MetaNetX MNXR96760

17. Chloramphenicol transport via diffusion (extracellular to periplasm)
   Chloramphenicol [extracellular space] <=> Chloramphenicol [periplasm]
   Rhea 35287, 35288; MetaNetX MNXR96808

18. CO2 transport via diffusion (extracellular to periplasm)
   CO2 [extracellular space] <=> CO2 [periplasm]
   Genes: none (spontaneous)
   MetaNetX MNXR96810

19. L-carnitine transport via diffusion (extracellular to periplasm)
   L-Carnitine [extracellular space] <=> L-Carnitine [periplasm]
   Rhea 34959, 34960; MetaNetX MNXR96906

20. DAMP transport via diffusion (extracellular to periplasm)
   DAMP [extracellular space] <=> DAMP [periplasm]
   MetaNetX MNXR97136

21. D-arabinose transport via diffusion (extracellular to periplasm)
   D Arabinose [extracellular space] <=> D Arabinose [periplasm]
   MetaNetX MNXR95912

22. Decanoate transport via diffusion (extracellular to periplasm)
   Decanoate (n-C10:0) [extracellular space] <=> Decanoate (n-C10:0) [periplasm]
   MetaNetX MNXR97181

23. DCMP transport via diffusion (extracellular to periplasm)
   DCMP [extracellular space] <=> DCMP [periplasm]
   MetaNetX MNXR97186

24. DGMP transport via diffusion (extracellular to periplasm)
   DGMP [extracellular space] <=> DGMP [periplasm]
   MetaNetX MNXR97322

25. DIMP transport via diffusion (extracellular to periplasm)
   DIMP C10H12N4O7P [extracellular space] <=> DIMP C10H12N4O7P [periplasm]
   MetaNetX MNXR97463

26. Doxorubicin transport via diffusion (extracellular to periplasm)
   Doxorubicin [extracellular space] <=> Doxorubicin [periplasm]
   Rhea 35079, 35080; MetaNetX MNXR97760

27. Deoxyribose transport via diffusion extracellular to periplasm
   Deoxyribose [extracellular space] <=> Deoxyribose [periplasm]
   MetaNetX MNXR97783

28. DTMP transport via diffusion (extracellular to periplasm)
   DTMP [extracellular space] <=> DTMP [periplasm]
   MetaNetX MNXR97806

29. DUMP transport via diffusion (extracellular to periplasm)
   DUMP [extracellular space] <=> DUMP [periplasm]
   MetaNetX MNXR97813

30. D-lactate transport via diffusion (extracellular to periplasm)
   D-Lactate [extracellular space] <=> D-Lactate [periplasm]
   MetaNetX MNXR97840

31. Iron (II) transport via diffusion (extracellular to periplasm)
   Fe2+ [extracellular space] <=> Fe2+ [periplasm]
   Genes: k141_129_10
   Rhea 28486, 28487; MetaNetX MNXR99505

32. D-fructose transport via diffusion (extracellular to periplasm)
   D-Fructose [extracellular space] <=> D-Fructose [periplasm]
   MetaNetX MNXR99663

33. L-fucose transport via diffusion (extracellular to periplasm)
   L-Fucose [extracellular space] <=> L-Fucose [periplasm]
   MetaNetX MNXR99704

34. Fusidic acid transport via diffusion (extracellular to periplasm)
   Fusidic acid [extracellular space] <=> Fusidic acid [periplasm]
   Rhea 35103, 35104; MetaNetX MNXR99717

35. Glycerophoglycerol transport via diffusion (extracellular to periplasm)
   Glycerophosphoglycerol [extracellular space] <=> Glycerophosphoglycerol [periplasm]
   MetaNetX MNXR99886

36. Beta D-galactose transport via diffusion (extracellular to periplasm)
   Beta D-Galactose [extracellular space] <=> Beta D-Galactose [periplasm]
   MetaNetX MNXR99953

37. D-galactarte transport via diffusion (extracellular to periplasm)
   D-Galactarate [extracellular space] <=> D-Galactarate [periplasm]
   Rhea 28478, 28479; MetaNetX MNXR99963

38. D-glucuronat transport via diffusion (extracellular to periplasm)
   D-Glucuronate [extracellular space] <=> D-Glucuronate [periplasm]
   MetaNetX MNXR100235

39. L-glutamine transport via diffusion (extracellular to periplasm)
   L-Glutamine [extracellular space] <=> L-Glutamine [periplasm]
   MetaNetX MNXR100259

40. L-glutamate transport via diffusion (extracellular to periplasm)
   L-Glutamate [extracellular space] <=> L-Glutamate [periplasm]
   MetaNetX MNXR100301

41. Glycine betaine transport via diffusion (extracellular to periplasm)
   Glycine betaine [extracellular space] <=> Glycine betaine [periplasm]
   Rhea 28943, 28944; MetaNetX MNXR100317

42. Glycolate transport via diffusion (extracellular to periplasm)
   Glycolate [extracellular space] <=> Glycolate [periplasm]
   Rhea 29447, 29448; MetaNetX MNXR100333

43. Hydrogen peroxide transport via diffusion (external)
   Hydrogen peroxide [extracellular space] <=> Hydrogen peroxide [periplasm]
   Genes: none (spontaneous)
   MetaNetX MNXR98640

44. H2O transport via diffusion (extracellular to periplasm)
   H2O [extracellular space] <=> H2O [periplasm]
   Genes: none (spontaneous)
   Rhea 29667, 29668; MetaNetX MNXR98641

45. H2s transport via diffusion (extracellular to periplasm)
   Hydrogen sulfide [extracellular space] <=> Hydrogen sulfide [periplasm]
   MetaNetX MNXR100494

46. Hydrogen transport via diffusion (extracellular to periplasm)
   Hydrogen [extracellular space] <=> Hydrogen [periplasm]
   Genes: k141_113_139 and k141_113_141
   MetaNetX MNXR100495

47. L-histidine transport via diffusion (extracellular to periplasm)
   L-Histidine [extracellular space] <=> L-Histidine [periplasm]
   MetaNetX MNXR100649

48. Hexanoate transport via diffusion (extracellular to periplasm)
   Hexanoate (n-C6:0) [extracellular space] <=> Hexanoate (n-C6:0) [periplasm]
   MetaNetX MNXR100750

49. L-isoleucine transport via diffusion (extracellular to periplasm)
   L-Isoleucine [extracellular space] <=> L-Isoleucine [periplasm]
   MetaNetX MNXR100824

50. IMP transport via diffusion (extracellular to periplasm)
   IMP [extracellular space] <=> IMP [periplasm]
   MetaNetX MNXR100831

51. Indole transport via diffusion (extracellular to periplasm)
   Indole [extracellular space] <=> Indole [periplasm]
   MetaNetX MNXR100836

52. L-alanyl-D-glutamate transport via diffusion (extracellular to periplasm)
   L-alanine-D-glutamate [extracellular space] <=> L-alanine-D-glutamate [periplasm]
   Rhea 35127, 35128; MetaNetX MNXR101003

53. L-alanyl-L-glutamate transport via diffusion (extracellular to periplasm)
   L-alanine-L-glutamate [extracellular space] <=> L-alanine-L-glutamate [periplasm]
   Rhea 35135, 35136; MetaNetX MNXR101005

54. L-leucine transport via diffusion (extracellular to periplasm)
   L-Leucine [extracellular space] <=> L-Leucine [periplasm]
   MetaNetX MNXR101057

55. L-Lyxose transport via diffusion (extracellular to periplasm)
   L-Lyxose [extracellular space] <=> L-Lyxose [periplasm]
   MetaNetX MNXR101272

56. L-lactate transport via diffusion (extracellular to periplasm)
   L-Lactate [extracellular space] <=> L-Lactate [periplasm]
   Rhea 34987, 34988; MetaNetX MNXR100999

57. D-mannose transport via diffusion (extracellular to periplasm)
   D-Mannose [extracellular space] <=> D-Mannose [periplasm]
   MetaNetX MNXR101402

58. Methanol transport via diffusion (extracellular to periplasm)
   Methanol [extracellular space] <=> Methanol [periplasm]
   Genes: none (spontaneous)
   Rhea 34871, 34872; MetaNetX MNXR101464

59. L-methionine transport via diffusion (extracellular to periplasm)
   L-Methionine [extracellular space] <=> L-Methionine [periplasm]
   MetaNetX MNXR101493

60. Magnesium (Mg+2) transport via diffusion (extracellular to periplasm)
   Magnesium [extracellular space] <=> Magnesium [periplasm]
   Genes: k141_19_19
   Rhea 29827, 29828; MetaNetX MNXR101507

61. Ammonia transport via diffusion (extracellular to periplasm)
   Ammonium [extracellular space] <=> Ammonium [periplasm]
   Genes: none (spontaneous)
   Rhea 28747, 28748; MetaNetX MNXR101950

62. Nitrite transport via diffusion (extracellular to periplasm)
   Nitrite [extracellular space] <=> Nitrite [periplasm]
   Rhea 28983, 28984; MetaNetX MNXR101912

63. Nitrate transport via diffusion (extracellular to periplasm)
   Nitrate [extracellular space] <=> Nitrate [periplasm]
   Rhea 34923, 34924; MetaNetX MNXR101992

64. Oxygen transport via diffusion (extracellular to periplasm)
   O2 [extracellular space] <=> O2 [periplasm]
   Genes: none (spontaneous)
   MetaNetX MNXR102090

65. Octanoate transport via diffusion (extracellular to periplasm)
   Octanoate (n-C8:0) [extracellular space] <=> Octanoate (n-C8:0) [periplasm]
   Rhea 29759, 29760; MetaNetX MNXR99126

66. Ornithine transport via diffusion (extracellular to periplasm)
   Ornithine [extracellular space] <=> Ornithine [periplasm]
   MetaNetX MNXR102223

67. Phenethylacetaldehyde transport via diffusion (extracellular to periplasm)
   Phenylacetaldehyde [extracellular space] <=> Phenylacetaldehyde [periplasm]
   MetaNetX MNXR102312

68. Phenethylamine transport via diffusion (extracellular to periplasm)
   Phenethylamine [extracellular space] <=> Phenethylamine [periplasm]
   Rhea 29743, 29744; MetaNetX MNXR102462

69. L-Prolinylglycine transport via diffusion (extracellular to periplasm)
   L-Prolinylglycine [extracellular space] <=> L-Prolinylglycine [periplasm]
   MetaNetX MNXR103191

70. L-proline transport via diffusion (extracellular to periplasm)
   L-Proline [extracellular space] <=> L-Proline [periplasm]
   MetaNetX MNXR103213

71. Ribose transport via diffusion (extracellular to periplasm)
   D-Ribose [extracellular space] <=> D-Ribose [periplasm]
   MetaNetX MNXR104036

72. L-rhamnose transport via diffusion (extracellular to periplasm)
   L-Rhamnose [extracellular space] <=> L-Rhamnose [periplasm]
   Rhea 34995, 34996; MetaNetX MNXR104042

73. Selenate transport via diffusion (extracellular to periplasm)
   Selenate [extracellular space] <=> Selenate [periplasm]
   Rhea 34887, 34888; MetaNetX MNXR104327

74. L-serine transport via diffusion (extracellular to periplasm)
   L-Serine [extracellular space] <=> L-Serine [periplasm]
   Rhea 35031, 35032; MetaNetX MNXR104354

75. Selenite transport via diffusion (extracellular to periplasm)
   Selenite [extracellular space] <=> Selenite [periplasm]
   Rhea 34891, 34892; MetaNetX MNXR104325

76. Sulfite transport via diffusion (extracellular to periplasm)
   Sulfite [extracellular space] <=> Sulfite [periplasm]
   MetaNetX MNXR104460

77. Sulfate transport via diffusion (extracellular to periplasm)
   Sulfate [extracellular space] <=> Sulfate [periplasm]
   Genes: k141_86_12
   Rhea 34983, 34984; MetaNetX MNXR104469

78. Sucrose transport transport via diffusion (extracellular to periplasm)
   Sucrose [extracellular space] <=> Sucrose [periplasm]
   MetaNetX MNXR104641

79. Tetrathionate transport via diffusion extracellular to periplasm
   Tetrathionate [extracellular space] <=> Tetrathionate [periplasm]
   MetaNetX MNXR104796

80. L-threonine transport via diffusion (extracellular to periplasm)
   L-Threonine [extracellular space] <=> L-Threonine [periplasm]
   Rhea 35019, 35020; MetaNetX MNXR104852

81. Trehalose transport via diffusion (extracellular to periplasm)
   Trehalose [extracellular space] <=> Trehalose [periplasm]
   Rhea 17629, 17630; MetaNetX MNXR104933

82. Tetracycline transport via diffusion (extracellular to periplasm)
   Tetracycline [extracellular space] <=> Tetracycline [periplasm]
   Rhea 35239, 35240; MetaNetX MNXR104976

83. UDP-N-acetyl-D-glucosamine transport via diffusion (extracellular to periplasm)
   UDP-N-acetyl-D-glucosamine [extracellular space] <=> UDP-N-acetyl-D-glucosamine [periplasm]
   MetaNetX MNXR105021

84. Uric acid transport
   Urate [extracellular space] <=> Urate [periplasm]

85. Uracil transport via diffusion (extracellular to periplasm)
   Uracil [extracellular space] <=> Uracil [periplasm]
   Rhea 27318, 27319; MetaNetX MNXR105147

86. L-valine transport via diffusion (extracellular to periplasm)
   L-Valine [extracellular space] <=> L-Valine [periplasm]
   Rhea 29703, 29704; MetaNetX MNXR105190

87. Xanthine transport via diffusion (extracellular to periplasm)
   Xanthine [extracellular space] <=> Xanthine [periplasm]
   MetaNetX MNXR105226

88. XMP transport via diffusion (extracellular to periplasm)
   Xanthosine 5'-phosphate [extracellular space] <=> Xanthosine 5'-phosphate [periplasm]
   MetaNetX MNXR105231

89. D-xylose transport via diffusion (extracellular to periplasm)
   D-Xylose [extracellular space] <=> D-Xylose [periplasm]
   MetaNetX MNXR105270

Genes: k141_129_10, k141_113_139, k141_113_141, k141_19_19, k141_86_12